761 (emmaatlls/git_repository_emma): genome-scale metabolic model of an organism or community that the file does not name
File 761.xml in the GitHub repository emmaatlls/git_repository_emma.

The model has 2736 reactions, 1800 metabolites and 1376 genes. Metabolites by compartment: cytosol 1129, periplasm 346, extracellular space 325.
The model file names no subsystems; reactions are grouped by the subsystem or pathway that their identifiers have in BiGG, VMH, KEGG or MetaCyc, so a group may be only a fragment of its pathway.

Subsystems (reactions, genes):
- Reactions with no subsystem: 337, 21
- Transport, Inner Membrane: 272, 216
- Glycerophospholipid metabolism: 131, 24
- Transport: 129, 133
- Alternate Carbon Metabolism: 124, 145
- Fatty Acid Metabolism: 122, 7
- Transport, Outer Membrane Porin: 121, 6
- Cofactor and Prosthetic Group Biosynthesis: 114, 119
- Transport, Outer Membrane: 101, 21
- Nucleotide Salvage Pathway: 97, 99
- Inorganic Ion Transport and Metabolism: 70, 67
- Membrane Lipid Metabolism: 54, 22
- PHAs Metabolism: 53, 2
- Cell Envelope Biosynthesis: 43, 41
- Arginine and proline metabolism: 36, 42
- Murein Recycling: 35, 37
- Transport, extracellular: 34, 25
- Oxidative Phosphorylation: 31, 62
- Transport, ABC system: 30, 41
- Purine and Pyrimidine Biosynthesis: 27, 29
- Valine, leucine, and isoleucine metabolism: 22, 36
- Tyrosine, Tryptophan, and Phenylalanine Metabolism: 22, 27
- Glycolysis / Gluconeogenesis: 20, 24
- Alternate Carbon and Nitrogen source, Dipeptide Metabolism: 19, 3
- Methionine Metabolism: 19, 22
- Cysteine Metabolism: 18, 21
- Transport, solvent extrusion: 17, 13
- Threonine and Lysine Metabolism: 17, 25
- Histidine metabolism: 16, 19
- Amino Acid Metabolism: 16, 4
- Butanoate metabolism: 15, 17
- Pyruvate metabolism: 15, 14
- Citric Acid Cycle: 14, 22
- Iron uptake and metabolism: 14, 11
- Murein Biosynthesis: 13, 12
- Folate Metabolism: 13, 18
- Nitrogen metabolism: 13, 13
- Pentose phosphate pathway: 13, 14
- Exchange and demand reactions: 12, 0
- Lipids: 11, 10
- Glycine and Serine Metabolism: 11, 18
- Carbohydrates and related molecules: 11, 7
- ATP-driven transport: 11, 20
- Xenobiotic tolerance: 11, 7
- Lipopolysaccharide Biosynthesis / Recycling: 11, 9
- Alternate Carbon and Nitrogen source, D Amino acids Metabolism: 10, 2
- Amino acids and related molecules: 10, 8
- Alternate Carbon and Nitrogen source, Amines and Polyamines Metabolism: 10, 7
- Lysine metabolism: 9, 9
- Alanine and Aspartate Metabolism: 9, 19
- Valine, leucine and isoleucine degradation: 9, 14
- Starch and sucrose metabolism: 9, 6
- Aromatic Compounds Degradation, B Ketoadipate pathway: 8, 10
- Secondary transporters: 8, 3
- Sulfur metabolism: 8, 7
- Anaplerotic Reactions: 8, 8
- Alternate Carbon, Levulinate Metabolism: 7, 1
- Carbohydrate Metabolism: 7, 6
- Nucleotide Metabolism: 7, 4
- Glyoxylate and dicarboxylate metabolism: 7, 17
- Phosphate and sulfur: 7, 1
- Glutamate metabolism: 7, 7
- Tyrosine metabolism: 6, 11
- Aromatic Compounds Degradation, Nicotinic acid pathway: 6, 6
- Methylglyoxal Metabolism: 6, 12
- Fatty Acid Degradation: 6, 7
- Metabolite Repair: 6, 1
- Glyoxylate Metabolism: 5, 8
- 4 hydroxyphenylacetate catabolism: 5, 1
- Alternate Carbon, Ascorbate and Aldarate Metabolism: 5, 4
- Propanoate metabolism: 5, 4
- Vitamins and Cofactor Biosynthesis: 5, 3
- Transport of unknown mechanism: 5, 0
- Other Amino Acid Metabolism: 5, 7
- Heavy Metal Tolerance: 5, 4
- Glycine, serine and threonine metabolism: 5, 6
- Pyrimidine metabolism: 5, 3
- Central Metabolism: 4, 3
- Fructose and mannose metabolism: 4, 3
- Pentose and glucuronate interconversions: 4, 2
- Selenoamino acid metabolism: 4, 2
- Redox Metabolism: 4, 5
- Phenylalanine, tyrosine and tryptophan biosynthesis: 4, 4
- Aromatic Compound degradation: 4, 2
- Nucleotides: 4, 4
- Energy Metabolism: 4, 3
- Glycolysis: 3, 5
- penicillin breakdown: 3, 1
- Riboflavin metabolism: 3, 2
- Nucleotides and nucleic acids: 3, 2
- Purine metabolism: 3, 4
- Purine metabolism (De novo): 3, 4
- Stickland Reaction: 3, 2
- Glycerolipid metabolism: 3, 9
- Lysine degradation: 3, 1
- Nicotinate and nicotinamide metabolism: 3, 2
- Folate biosynthesis: 3, 3
- Pyrimidine catabolism: 3, 2
- Fatty acid activation: 3, 2
- PEP-dependent transporter: 3, 3
- Glutathione metabolism: 3, 7
- Terpenoid backbone biosynthesis: 3, 2
- Fatty acid synthesis: 3, 3
- Vitamin B6 metabolism: 3, 1
- Phenylalanine metabolism: 3, 6
- Cofactor and Prosthetic Group Metabolism: 3, 7
- Lipid Metabolism: 2, 1
- Benzoate degradation: 2, 4
- Energy Production and Conversion: 2, 1
- Vitamins & Cofactor Biosynthesis: 2, 2
- Purine synthesis: 2, 1
- Phosphonate and phosphinate metabolism: 2, 1
- TCA cycle: 2, 2
- Tryptophan metabolism: 2, 7
- beta-Alanine metabolism: 2, 3
- Alanine, aspartate and glutamate metabolism: 2, 2
- ROS Detoxification: 2, 4
- Sulfite metabolism: 2, 4
- Fatty acid biosynthesis: 2, 1
- Phenylacetyl-CoA pathway: 2, 4
- NAD Metabolism: 2, 2
- Membrane bioenergetics: 2, 1
- Galactose metabolism: 2, 1
- Channel-type facilitator: 2, 7
- Biomass and maintenance functions: 2, 2
- Phosphonate and phosphate metabolism: 2, 0
- Inorganic polyphosphates metabolism: 2, 1
- Urea cycle and metabolism of amino groups: 1, 3
- PHB byosynthesis: 1, 1
- Amino acid metabolism: Valine, Leucine and Isoleucine biosynthesis: 1, 4
- Alternate Carbon, Butanediol Metabolism: 1, 3
- Lysine biosynthesis: 1, 1
- Coenzymes and prosthetic groups: 1, 1
- Amino acid metabolism: Cysteine and Methionine metabolism: 1, 1
- Ubiquinone Biosynthesis: 1, 1
- Cofactor and Prosthetic Group Biosynthesis, Pantothenate and CoA Biosynthesis: 1, 1
- Cell Envelope Biosynthesis, Cellulose Metabolism: 1, 0
- Alternate Carbon and Nitrogen source, Nucleotide Metabolism: 1, 1
- Cellulose Metabolism: 1, 1
- Other function: 1, 1
- Carbon metabolism: 1, 2
- Alternate Carbon and Nitrogen source, Ectoine Metabolism: 1, 1
- Methane metabolism: 1, 7
- Vitamin B12 and protoheme metabolism: 1, 1
- Membrane Metabolism: 1, 0
- Putative Transporters: 1, 1
- Amino acid metabolism: Alanine, Aspartate and Glutamate metabolism: 1, 1
- Calvin cycle/Pentose phosphate pathway: 1, 1
- Fatty acid elongation: 1, 3
- L-alpha-aminoadipic acid (L-AAA) biosynthesis: 1, 0
- Alternate Carbon: 1, 1
- Cofactor and Prosthetic Group Biosynthesis, Terpenoid backbone biosynthesis: 1, 1
- Cysteine and methionine metabolism: 1, 0
- Inositol Metabolism: 1, 3
- Other: 1, 0
- NO3 transport: 1, 4
- Aromatic Acid Breakdown: 1, 1
- ORN transport: 1, 1
- aminophosphonate metabolism: 1, 1
- Porphyrin and chlorophyll metabolism: 1, 1
- Gluconeogenesis: 1, 1
- Glyoxylate Biosynthesis: 1, 0
- Aromatic Compounds Degradation, Homogentisate pathway: 1, 2
- Translation: 1, 2
- Tetrahydrobiopterin: 1, 1
- Pyridoxine Metabolism: 1, 1
- Oxidoreduction of electron transfer metabolites: 1, 1
- Aminosugar metabolism: 1, 1
- Lipopolysaccharide biosynthesis: 1, 1
- UREA CYCLE: 1, 8

Biomass reaction Biomass reaction: 0.000223 10-Formyltetrahydrofolate [cytosol] + 0.513689 L-Alanine [cytosol] + 0.000223 S-Adenosyl-L-methionine [cytosol] + 0.295792 L-Arginine [cytosol] + 0.241055 L-Asparagine [cytosol] + 0.241055 L-Aspartate [cytosol] + 54.1248 ATP [cytosol] + 0.005205 Calcium [cytosol] + 0.005205 Chloride [cytosol] + 0.000576 Coenzyme A [cytosol] + 0.0001 Co2+ [cytosol] + 0.133508 CTP [cytosol] + 0.000709 Copper [cytosol] + 0.09158 L-Cysteine [cytosol] + 0.026166 DATP [cytosol] + 0.027017 DCTP [cytosol] + 0.027017 DGTP [cytosol] + 0.026166 DTTP [cytosol] + 0.000223 Flavin adenine dinucleotide oxidized [cytosol] + 0.006715 Fe2+ [cytosol] + 0.007808 Iron (Fe3+) [cytosol] + 0.26316 L-Glutamine [cytosol] + 0.26316 L-Glutamate [cytosol] + 0.612638 Glycine [cytosol] + 0.215096 GTP [cytosol] + 48.6015 H2O [cytosol] + 0.094738 L-Histidine [cytosol] + 0.290529 L-Isoleucine [cytosol] + 0.195193 Potassium [cytosol] + 0.019456 KDO(2)-lipid IV(A) [periplasm] + 0.450531 L-Leucine [cytosol] + 0.343161 L-Lysine [cytosol] + 0.153686 L-Methionine [cytosol] + 0.008675 Magnesium [cytosol] + 0.000223 5,10-Methylenetetrahydrofolate [cytosol] + 0.000691 Manganese [cytosol] + 0.0001 Menaquinol 8 [cytosol] + 0.013894 Two disacharide linked murein units, pentapeptide crosslinked tetrapeptide (A2pm->D-ala) (middle of chain) [periplasm] + 0.001831 Nicotinamide adenine dinucleotide [cytosol] + 0.000447 Nicotinamide adenine dinucleotide phosphate [cytosol] + 0.017868 Phosphatidylethanolamine (dihexadecanoyl, n-C16:0) [cytosol] + 0.045946 Phosphatidylethanolamine (dihexadecanoyl, n-C16:0) [periplasm] + 0.054154 Phosphatidylethanolamine (dihexadec-9enoyl, n-C16:1) [cytosol] + 0.02106 Phosphatidylethanolamine (dihexadec-9enoyl, n-C16:1) [periplasm] + 0.185265 L-Phenylalanine [cytosol] + 0.000223 Protoheme [cytosol] + 0.221055 L-Proline [cytosol] + 0.000223 Pyridoxal 5'-phosphate [cytosol] + 0.000223 Riboflavin C17H20N4O6 [cytosol] + 0.215792 L-Serine [cytosol] + 0.000223 Siroheme [cytosol] + 0.004338 Sulfate [cytosol] + 0.000223 5,6,7,8-Tetrahydrofolate [cytosol] + 0.000223 Thiamine diphosphate [cytosol] + 0.253687 L-Threonine [cytosol] + 0.056843 L-Tryptophan [cytosol] + 0.137896 L-Tyrosine [cytosol] + 0.144104 UTP [cytosol] + 0.423162 L-Valine [cytosol] + 0.000341 Zinc [cytosol] => 53.95 ADP [cytosol] + 53.95 H+ [cytosol] + 53.9457 Phosphate [cytosol] + 0.773903 Diphosphate [cytosol]